Path2Models BMID000000142216: Terpenoid backbone biosynthesis
Organism: Streptomyces davawensis JCM 4913
24 reactions and 31 genes.
The model assigns no subsystems; reactions are grouped by the KEGG pathway of their KEGG reaction, so a group may be only a fragment of its pathway. Arrows are two-way because the pipeline did not curate directions.

- H(+) + CoA + (3S)-3-hydroxy-3-methylglutaryl-CoA(5-) <=> acetoacetyl-CoA(4-) + H2O + acetyl-CoA(4-) in the intracellular. acetyl-CoA:acetoacetyl-CoA C-acetyltransferase (thioester-hydrolysing, carboxymethyl-forming) (EC 2.3.3.10, 4.1.3.5), encoded by BN159_7955.
- CoA + acetoacetyl-CoA(4-) <=> 2 acetyl-CoA(4-) in the intracellular. Acetyl-CoA:acetyl-CoA C-acetyltransferase (EC 2.3.1.16, 2.3.1.9), encoded by BN159_1372 or BN159_1690 or BN159_3016 or BN159_5199 or BN159_6032 or BN159_6433 or BN159_8183.
- H(+) + pyruvate + D-glyceraldehyde 3-phosphate <=> CO(2) + 1-deoxy-D-xylulose 5-phosphate(2-) in the intracellular. 1-Deoxy-D-xylulose-5-phosphate pyruvate-lyase (carboxylating) (EC 2.2.1.7), encoded by BN159_1593 or BN159_2401.
- H(+) + CO(2) + ADP + Isopentenyl diphosphate + phosphate <=> ATP + (R)-Mevalonate-5-diphosphate in the intracellular. ATP:(R)-5-diphosphomevalonate carboxy-lyase (adding ATP; isopentenyl-diphosphate-forming) (EC 4.1.1.33), encoded by BN159_7951.
- (R)-Mevalonate-5-diphosphate + ADP <=> H(+) + ATP + (R)-5-phosphonatomevalonate(3-) in the intracellular. ATP:(R)-5-phosphomevalonate phosphotransferase (EC 2.7.4.2), encoded by BN159_7952.
- H(+) + (R)-5-phosphonatomevalonate(3-) + ADP <=> ATP + (R)-mevalonate in the intracellular. ATP:(R)-mevalonate 5-phosphotransferase (EC 2.7.1.36), encoded by BN159_7950.
- 2 H(+) + (3S)-3-hydroxy-3-methylglutaryl-CoA(5-) + 2 NADPH <=> CoA + (R)-mevalonate + 2 NADP(+) in the intracellular. (R)-Mevalonate:NADP+ oxidoreductase (CoA acylating) (EC 1.1.1.34), encoded by BN159_7954.
- 2 H(+) + 2 NADH(2-) + (3S)-3-hydroxy-3-methylglutaryl-CoA(5-) <=> CoA + (R)-mevalonate + 2 NAD(+) in the intracellular. (R)-Mevalonate:NAD+ oxidoreductase (CoA-acetylating) (EC 1.1.1.88), encoded by BN159_7954.
- Dimethylallyl diphosphate + H2O + NAD(+) <=> H(+) + NADH(2-) + 1-hydroxy-2-methyl-2-(E)-butenyl 4-diphosphate in the intracellular. R08210 (EC 1.17.1.2), encoded by BN159_3342.
- H(+) + 2-C-methyl-D-erythritol 2,4-cyclic diphosphate(2-) + 2 reduced ferredoxin <=> 2 oxidized ferredoxin + H2O + 1-hydroxy-2-methyl-2-(E)-butenyl 4-diphosphate in the intracellular. (E)-4-hydroxy-3-methylbut-2-en-1-yl-diphosphate:oxidized ferredoxin oxidoreductase (hydrating) (EC 1.17.7.1), encoded by BN159_1594 or BN159_2736.
- Dimethylallyl diphosphate + H2O + NADP(+) <=> H(+) + NADPH + 1-hydroxy-2-methyl-2-(E)-butenyl 4-diphosphate in the intracellular. dimethyallyl diphosphate:NADP+ oxidoreductase (EC 1.17.1.2), encoded by BN159_3342.
- H2O + NADP(+) + Isopentenyl diphosphate <=> H(+) + NADPH + 1-hydroxy-2-methyl-2-(E)-butenyl 4-diphosphate in the intracellular. isopentenyl-diphosphate:NAD(P)+ oxidoreductase (EC 1.17.1.2), encoded by BN159_3342.
- H2O + NAD(+) + Isopentenyl diphosphate <=> H(+) + NADH(2-) + 1-hydroxy-2-methyl-2-(E)-butenyl 4-diphosphate in the intracellular. isopentenyl-diphosphate:NAD+ oxidoreductase (EC 1.17.1.2), encoded by BN159_3342.
- H(+) + NADPH + 1-deoxy-D-xylulose 5-phosphate(2-) <=> 2-C-methyl-D-erythritol 4-phosphate(2-) + NADP(+) in the intracellular. 1-Deoxy-D-xylulose-5-phosphate isomeroreductase (EC 1.1.1.267), encoded by BN159_2738.
- H(+) + diphosphate(3-) + 4-CDP-2-C-methyl-D-erythritol(2-) <=> H(+) + 2-C-methyl-D-erythritol 4-phosphate(2-) + CTP(3-) in the intracellular. CTP: 2-C-Methyl-D-erythritol 4-phosphate cytidylyltransferase (EC 2.7.7.60), encoded by BN159_4845.
- H(+) + 4-CDP-2-C-methyl-D-erythritol 2-phosphate + ADP <=> 4-CDP-2-C-methyl-D-erythritol(2-) + ATP in the intracellular. ATP:4-(Cytidine 5'-diphospho)-2-C-methyl-D-erythritol 2-phosphotransferase (EC 2.7.1.148), encoded by BN159_5129.
- 4-CDP-2-C-methyl-D-erythritol 2-phosphate <=> 2-C-methyl-D-erythritol 2,4-cyclic diphosphate(2-) + CMP in the intracellular. 2-Phospho-4-(cytidine 5'-diphospho)-2-C-methyl-D-erythritol CMP-lyase (cyclizing) (EC 4.6.1.12), encoded by BN159_4846.
- Dimethylallyl diphosphate <=> Isopentenyl diphosphate in the intracellular. Isopentenyl-diphosphate delta3-delta2-isomerase (EC 5.3.3.2), encoded by BN159_1669 or BN159_7953.
- Dimethylallyl diphosphate + Isopentenyl diphosphate <=> Geranyl diphosphate + diphosphate(3-) in the intracellular. GPPSYN-RXN (EC 2.5.1.1, 2.5.1.10, 2.5.1.29), encoded by BN159_1598 or BN159_3127 or BN159_7964 or BN159_8277.
- 3 H(+) + Geranyl diphosphate + Isopentenyl diphosphate <=> diphosphate(3-) + (2Z,6E)-Farnesyl diphosphate in the intracellular. Z-farnesyl diphosphate synthase (EC 2.5.1.68), encoded by BN159_3370 or BN159_7965.
- Geranyl diphosphate + Isopentenyl diphosphate <=> diphosphate(3-) + Farnesyl diphosphate in the intracellular. Geranyl-diphosphate:isopentenyl-diphosphate geranyltrans-transferase (EC 2.5.1.1, 2.5.1.10, 2.5.1.29), encoded by BN159_1598 or BN159_3127 or BN159_7964 or BN159_8277.
- Farnesyl diphosphate + 8 Isopentenyl diphosphate <=> 8 diphosphate(3-) + Undecaprenyl diphosphate in the intracellular. (2E,6E)-farnesyl-diphosphate:isopentenyl-diphosphate cistransferase (adding 8 isopentenyl units) (EC 2.5.1.31), encoded by BN159_5803.
- Farnesyl diphosphate + Isopentenyl diphosphate <=> diphosphate(3-) + Geranylgeranyl diphosphate in the intracellular. trans,trans-Farnesyl-diphosphate:isopentenyl-diphosphate farnesyltranstransferase (EC 2.5.1.29), encoded by BN159_1598 or BN159_3127 or BN159_7964 or BN159_8277.
- Farnesyl diphosphate + 4 Isopentenyl diphosphate <=> 4 diphosphate(3-) + all-trans-Heptaprenyl diphosphate in the intracellular. (2E,6E)-farnesyl-diphosphate:isopentenyl-diphosphate farnesyltranstransferase (adding 4 isopentenyl units) (EC 2.5.1.30), encoded by BN159_3794.

Genes: BN159_1372, BN159_1690, BN159_3016, BN159_5199, BN159_6032, BN159_6433, BN159_8183, BN159_7955, BN159_1593, BN159_2401, BN159_2738, BN159_4845, BN159_5129, BN159_4846, BN159_1594, BN159_2736, BN159_7950, BN159_7954, BN159_3342, BN159_1669, BN159_7953, BN159_7951, BN159_7952, BN159_1598, BN159_3127, BN159_7964, BN159_8277, BN159_3370, BN159_7965, BN159_5803, BN159_3794